Pathway: Biosynthesis of nucleotide sugars - Silicimonas algicola
KEGG pathway salo01250
Organism: Silicimonas algicola (Prokaryotes > Bacteria > Alphaproteobacteria > Silicimonas)
The steps and any description are KEGG's general ones. This genome's genes are matched to them by orthology.
Class: Pathway map

[UDP-MurNAc biosynthesis, Fru-6P => UDP-MurNAc (module M00995, complete in this genome)]
1) D-Fructose 6-phosphate => D-Glucosamine 6-phosphate. L-Glutamine + D-Fructose 6-phosphate <=> L-Glutamate + D-Glucosamine 6-phosphate (R00768, EC 2.6.1.16). Catalysed by glutamine---fructose-6-phosphate transaminase (isomerizing): glmS (EF888_13580).
2) D-Glucosamine 6-phosphate => alpha-D-Glucosamine 1-phosphate. alpha-D-Glucosamine 1-phosphate <=> D-Glucosamine 6-phosphate (R02060, EC 5.4.2.10). Catalysed by phosphoglucosamine mutase: EF888_09525.
3) alpha-D-Glucosamine 1-phosphate => N-Acetyl-alpha-D-glucosamine 1-phosphate. Acetyl-CoA + alpha-D-Glucosamine 1-phosphate <=> CoA + N-Acetyl-alpha-D-glucosamine 1-phosphate (R05332, EC 2.3.1.157). Catalysed by bifunctional UDP-N-acetylglucosamine pyrophosphorylase / glucosamine-1-phosphate N-acetyltransferase: glmU (EF888_13585).
4) N-Acetyl-alpha-D-glucosamine 1-phosphate => UDP-N-acetyl-alpha-D-glucosamine. UTP + N-Acetyl-alpha-D-glucosamine 1-phosphate <=> Diphosphate + UDP-N-acetyl-alpha-D-glucosamine (R00416, EC 2.7.7.23). Catalysed by bifunctional UDP-N-acetylglucosamine pyrophosphorylase / glucosamine-1-phosphate N-acetyltransferase: glmU.
5) UDP-N-acetyl-alpha-D-glucosamine => UDP-N-acetyl-3-(1-carboxyvinyl)-D-glucosamine. Phosphoenolpyruvate + UDP-N-acetyl-alpha-D-glucosamine <=> UDP-N-acetyl-3-(1-carboxyvinyl)-D-glucosamine + Orthophosphate (R00660, EC 2.5.1.7). Catalysed by UDP-N-acetylglucosamine 1-carboxyvinyltransferase: murA (EF888_06990).
6) UDP-N-acetyl-3-(1-carboxyvinyl)-D-glucosamine => UDP-N-acetylmuramate. UDP-N-acetylmuramate + NAD+ <=> UDP-N-acetyl-3-(1-carboxyvinyl)-D-glucosamine + NADH + H+ (R03191, EC 1.3.1.98). Catalysed by UDP-N-acetylmuramate dehydrogenase: murB (EF888_08910). Alternatively: UDP-N-acetylmuramate + NADP+ <=> UDP-N-acetyl-3-(1-carboxyvinyl)-D-glucosamine + NADPH + H+ (R03192, EC 1.3.1.98). Catalysed by UDP-N-acetylmuramate dehydrogenase: murB.

[dTDP-L-Rha biosynthesis, Glc-1P => dTDP-L-Rha (module M00793, complete in this genome)]
1) D-Glucose 1-phosphate => dTDP-glucose. dTTP + D-Glucose 1-phosphate <=> Diphosphate + dTDP-glucose (R02328, EC 2.7.7.24). Catalysed by glucose-1-phosphate thymidylyltransferase: rfbA (EF888_04940).
2) dTDP-glucose => dTDP-4-oxo-6-deoxy-D-glucose. dTDP-glucose <=> dTDP-4-oxo-6-deoxy-D-glucose + H2O (R06513, EC 4.2.1.46). Catalysed by dTDP-glucose 4,6-dehydratase: rfbB (EF888_04950).
3) dTDP-4-oxo-6-deoxy-D-glucose <=> dTDP-4-dehydro-beta-L-rhamnose (R06514, EC 5.1.3.13). Catalysed by dTDP-4-dehydrorhamnose 3,5-epimerase: rfbC (EF888_04955).
4) dTDP-4-dehydro-beta-L-rhamnose => dTDP-L-rhamnose. dTDP-L-rhamnose + NADP+ <=> dTDP-4-dehydro-beta-L-rhamnose + NADPH + H+ (R02777, EC 1.1.1.133). Catalysed by dTDP-4-dehydrorhamnose reductase: rfbD (EF888_04945).

[UDP-Glc biosynthesis, Glc => UDP-Glc (module M00549, complete in this genome)]
1) alpha-D-Glucose => alpha-D-Glucose 6-phosphate. ATP + alpha-D-Glucose <=> ADP + alpha-D-Glucose 6-phosphate (R01786, EC 2.7.1.2). Catalysed by glucokinase: EF888_12295.
2) alpha-D-Glucose 6-phosphate => D-Glucose 1-phosphate. D-Glucose 1-phosphate <=> alpha-D-Glucose 6-phosphate (R00959, EC 5.4.2.2). Catalysed by phosphoglucomutase: EF888_01945.
3) D-Glucose 1-phosphate => UDP-glucose. UTP + D-Glucose 1-phosphate <=> Diphosphate + UDP-glucose (R00289, EC 2.7.7.9). Catalysed by UTP--glucose-1-phosphate uridylyltransferase: EF888_04570, galU (EF888_20940).

[UDP-Xyl/L-Ara biosynthesis, UDP-Glc => UDP-Xyl => UDP-L-Ala (module M00997, complete in this genome)]
1) UDP-glucose => UDP-glucuronate. UDP-glucose + H2O + 2 NAD+ <=> UDP-glucuronate + 2 NADH + 2 H+ (R00286, EC 1.1.1.22). Catalysed by UDPglucose 6-dehydrogenase: EF888_04930.
2) UDP-glucuronate => UDP-D-xylose. UDP-glucuronate <=> UDP-D-xylose + CO2 (R01384, EC 4.1.1.35). Catalysed by UDP-glucuronate decarboxylase: EF888_06060, EF888_08710.
3) UDP-D-xylose <=> UDP-L-arabinose. UDP-L-arabinose <=> UDP-D-xylose (R01473, EC 5.1.3.5). Catalysed by UDP-arabinose 4-epimerase: galE (EF888_08730).

[GDP-L-Fuc biosynthesis, GDP-Man => GDP-L-Fuc (module M01016, complete in this genome)]
1) GDP-mannose => GDP-4-dehydro-6-deoxy-D-mannose. GDP-mannose <=> GDP-4-dehydro-6-deoxy-D-mannose + H2O (R00888, EC 4.2.1.47). Catalysed by GDPmannose 4,6-dehydratase: gmd (EF888_05725).
2) GDP-4-dehydro-6-deoxy-D-mannose => GDP-L-fucose. GDP-L-fucose + NADP+ <=> GDP-4-dehydro-6-deoxy-D-mannose + NADPH + H+ (R05692, EC 1.1.1.271). Catalysed by GDP-L-fucose synthase: EF888_05720.

[CMP-KDO biosynthesis, ribulose-5P => CMP-KDO (module M00063, partly present)]
1) D-Ribulose 5-phosphate => D-Arabinose 5-phosphate. D-Arabinose 5-phosphate <=> D-Ribulose 5-phosphate (R01530, EC 5.3.1.13). Catalysed by arabinose-5-phosphate isomerase: EF888_03670.
2) D-Arabinose 5-phosphate => 3-Deoxy-D-manno-octulosonate 8-phosphate. 3-Deoxy-D-manno-octulosonate 8-phosphate + Orthophosphate <=> Phosphoenolpyruvate + D-Arabinose 5-phosphate + H2O (R03254, EC 2.5.1.55). Catalysed by 2-dehydro-3-deoxyphosphooctonate aldolase (KDO 8-P synthase): EF888_03665.
3) 3-Deoxy-D-manno-octulosonate 8-phosphate => 3-Deoxy-D-manno-octulosonate. Reaction R03350. No gene is listed for this step.
4) 3-Deoxy-D-manno-octulosonate => CMP-3-deoxy-D-manno-octulosonate. CTP + 3-Deoxy-D-manno-octulosonate <=> Diphosphate + CMP-3-deoxy-D-manno-octulosonate (R03351, EC 2.7.7.38). Catalysed by 3-deoxy-manno-octulosonate cytidylyltransferase (CMP-KDO synthetase): EF888_03660.

[UDP-MurNAc biosynthesis, anhMurNAc => UDP-MurNAc (module M00996, partly present)]
1) 1,6-Anhydro-N-acetyl-beta-muramate => N-Acetylmuramic acid 6-phosphate. ATP + 1,6-Anhydro-N-acetyl-beta-muramate + H2O <=> ADP + N-Acetylmuramic acid 6-phosphate (R12755, EC 2.7.1.170). Catalysed by anhydro-N-acetylmuramic acid kinase: EF888_12060.
2) N-Acetylmuramic acid 6-phosphate => N-Acetylmuramate. Reaction R11785. No gene is listed for this step.
3) N-Acetylmuramate => N-Acetylmuramic acid alpha-1-phosphate. N-Acetylmuramate + ATP <=> N-Acetylmuramic acid alpha-1-phosphate + ADP (R11024, EC 2.7.1.221). Catalysed by N-acetylmuramate 1-kinase: EF888_21335.
4) N-Acetylmuramic acid alpha-1-phosphate => UDP-N-acetylmuramate. N-Acetylmuramic acid alpha-1-phosphate + UTP <=> UDP-N-acetylmuramate + Diphosphate (R11025, EC 2.7.7.99). Catalysed by N-acetyl-alpha-D-muramate 1-phosphate uridylyltransferase: EF888_21330.

[Further reactions]
* D-Mannose 6-phosphate <=> D-Mannose 1-phosphate (R01818, EC 5.4.2.8). Catalysed by phosphomannomutase: EF888_07760, EF888_11645.
* UDP-glucuronate <=> UDP-D-galacturonate (R01385, EC 5.1.3.6). Catalysed by UDP-glucuronate 4-epimerase: EF888_04935.
* UDP-N-acetyl-alpha-D-glucosamine <=> UDP-N-acetyl-D-mannosamine (R00420, EC 5.1.3.14). Catalysed by UDP-N-acetylglucosamine 2-epimerase (non-hydrolysing): neuC (EF888_07655).
* UDP-glucose <=> UDP-alpha-D-galactose (R00291, EC 5.1.3.2). Catalysed by UDP-glucose 4-epimerase: EF888_18195.
* D-Glucose 1-phosphate => ADP-glucose. ATP + D-Glucose 1-phosphate <=> Diphosphate + ADP-glucose (R00948, EC 2.7.7.27). Catalysed by glucose-1-phosphate adenylyltransferase: glgC (EF888_01680).
* alpha-D-Glucose 6-phosphate <=> D-Fructose 6-phosphate (R13199, EC 5.3.1.9). Catalysed by glucose-6-phosphate isomerase: EF888_11915.
* UDP-glucose => UDP-6-sulfoquinovose. UDP-glucose + Sulfite <=> UDP-6-sulfoquinovose + H2O (R05775, EC 3.13.1.1). Catalysed by UDP-sulfoquinovose synthase: EF888_18185.
* N-Acetyl-D-glucosamine => N-Acetyl-alpha-D-glucosamine 1-phosphate. N-Acetyl-D-glucosamine + ATP <=> N-Acetyl-alpha-D-glucosamine 1-phosphate + ADP (R08968, EC 2.7.1.162, 2.7.1.-). Catalysed by N-acetylmuramate 1-kinase: EF888_21335.
* D-Fructose => D-Fructose 6-phosphate. ATP + D-Fructose <=> ADP + D-Fructose 6-phosphate (R00760, EC 2.7.1.4). Catalysed by fructokinase: EF888_03680.

[Modules complete in this genome]
* UDP-Glc biosynthesis, Glc => UDP-Glc (M00549)
* dTDP-L-Rha biosynthesis, Glc-1P => dTDP-L-Rha (M00793)
* UDP-GlcNAc biosynthesis, prokaryotes, Fru-6P => UDP-GlcNAc (M00909)
* UDP-MurNAc biosynthesis, Fru-6P => UDP-MurNAc (M00995)
* GDP-L-Fuc biosynthesis, GDP-Man => GDP-L-Fuc (M01016)
* UDP-Xyl/L-Ara biosynthesis, UDP-Glc => UDP-Xyl => UDP-L-Ala (M00997)
* UDP-GlcA/GalA biosynthesis, UDP-Glc => UDP-GlcA => UDP-GalA (M00999)
